Biosynthesis of cofactors - Streptomyces cavourensis (part 1 of 2)
KEGG pathway scav01240
Organism: Streptomyces cavourensis (Prokaryotes > Bacteria > Actinomycetota > Streptomyces)
Genes are placed on KEGG's reference pathway by orthology. The organism may not use every step.
Class: Pathway map

Heme biosynthesis, plants and bacteria, glutamate => heme (module M00121, complete in this genome)
1) L-Glutamate => L-Glutamyl-tRNA(Glu). tRNA(Glu) + L-Glutamate + ATP <=> L-Glutamyl-tRNA(Glu) + Diphosphate + AMP (R05578, EC 6.1.1.17). Catalysed by glutamyl-tRNA synthetase: CVT27_25210.
2) L-Glutamyl-tRNA(Glu) => (S)-4-Amino-5-oxopentanoate. L-Glutamyl-tRNA(Glu) + NADPH + H+ <=> (S)-4-Amino-5-oxopentanoate + tRNA(Glu) + NADP+ (R04109, EC 1.2.1.70). Catalysed by glutamyl-tRNA reductase: CVT27_13620.
3) (S)-4-Amino-5-oxopentanoate => 5-Aminolevulinate. 5-Aminolevulinate <=> (S)-4-Amino-5-oxopentanoate (R02272, EC 5.4.3.8). Catalysed by glutamate-1-semialdehyde 2,1-aminomutase: hemL (CVT27_13455).
4) 5-Aminolevulinate => Porphobilinogen. 2 5-Aminolevulinate <=> Porphobilinogen + 2 H2O (R00036, EC 4.2.1.24). Catalysed by porphobilinogen synthase: CVT27_13605.
5) Porphobilinogen => Hydroxymethylbilane. 4 Porphobilinogen + H2O <=> Hydroxymethylbilane + 4 Ammonia (R00084, EC 2.5.1.61). Catalysed by hydroxymethylbilane synthase: CVT27_13615.
6) Hydroxymethylbilane => Uroporphyrinogen III. Hydroxymethylbilane <=> Uroporphyrinogen III + H2O (R03165, EC 4.2.1.75). Catalysed by uroporphyrinogen-III synthase: CVT27_11350; uroporphyrinogen III methyltransferase / synthase: CVT27_13610.
7) Uroporphyrinogen III => Coproporphyrinogen III. Uroporphyrinogen III <=> Coproporphyrinogen III + 4 CO2 (R03197, EC 4.1.1.37). Catalysed by uroporphyrinogen decarboxylase: CVT27_27365.
8) Coproporphyrinogen III => Protoporphyrinogen IX. Coproporphyrinogen III + 2 S-Adenosyl-L-methionine <=> Protoporphyrinogen IX + 2 CO2 + 2 L-Methionine + 2 5'-Deoxyadenosine (R06895, EC 1.3.98.3). Catalysed by oxygen-independent coproporphyrinogen III oxidase: CVT27_30080.
9) Protoporphyrinogen IX => Protoporphyrin. Protoporphyrinogen IX + 3 Oxygen <=> Protoporphyrin + 3 Hydrogen peroxide (R03222, EC 1.3.3.4). Catalysed by protoporphyrinogen/coproporphyrinogen III oxidase: CVT27_01345, hemG (CVT27_27380).
10) Protoporphyrin => Heme. Protoporphyrin + Fe2+ <=> Heme + 2 H+ (R00310, EC 4.98.1.1). Catalysed by protoporphyrin/coproporphyrin ferrochelatase: CVT27_26540.

Cobalamin biosynthesis, cobyrinate a,c-diamide => cobalamin (module M00122, complete in this genome)
1) Cob(II)yrinate a,c diamide => Adenosyl cobyrinate a,c diamide. 2 ATP + 2 Cob(II)yrinate a,c diamide + [Reduced NADPH---hemoprotein reductase] <=> 2 Triphosphate + 2 Adenosyl cobyrinate a,c diamide + [Oxidized NADPH---hemoprotein reductase] (R12184, EC 2.5.1.17). Catalysed by cob(I)alamin adenosyltransferase: CVT27_24010; cob(I)alamin adenosyltransferase: cobO (CVT27_05985).
2) Adenosyl cobyrinate a,c diamide => Adenosyl cobyrinate hexaamide. Adenosyl cobyrinate a,c diamide + 4 L-Glutamine + 4 ATP + 4 H2O <=> Adenosyl cobyrinate hexaamide + 4 L-Glutamate + 4 Orthophosphate + 4 ADP (R05225, EC 6.3.5.10). Catalysed by adenosylcobyric acid synthase: CVT27_05975.
3) Adenosyl cobyrinate hexaamide => Adenosyl cobinamide. ATP + Adenosyl cobyrinate hexaamide + (R)-1-Aminopropan-2-ol <=> ADP + Orthophosphate + Adenosyl cobinamide (R07302, EC 6.3.1.10). Catalysed by adenosylcobinamide-phosphate synthase: CVT27_05970.
4) Adenosyl cobinamide => Adenosyl cobinamide phosphate. Adenosyl cobinamide + ATP <=> Adenosyl cobinamide phosphate + ADP (R05221, EC 2.7.1.156). Catalysed by adenosylcobinamide kinase / adenosylcobinamide-phosphate guanylyltransferase: CVT27_07535. Alternatively: Adenosyl cobinamide + GTP <=> Adenosyl cobinamide phosphate + GDP (R06558, EC 2.7.1.156). Catalysed by adenosylcobinamide kinase / adenosylcobinamide-phosphate guanylyltransferase: CVT27_07535.
  Alternative to steps 3-4: Adenosyl cobyrinate hexaamide => Adenosyl cobinamide phosphate. Adenosyl cobyrinate hexaamide + D-1-Aminopropan-2-ol O-phosphate + ATP <=> Adenosyl cobinamide phosphate + ADP + Orthophosphate (R06529, EC 6.3.1.10). Catalysed by adenosylcobinamide-phosphate synthase: CVT27_05970.
5) Adenosyl cobinamide phosphate => Adenosine-GDP-cobinamide. Adenosyl cobinamide phosphate + GTP <=> Adenosine-GDP-cobinamide + Diphosphate (R05222, EC 2.7.7.62). Catalysed by adenosylcobinamide kinase / adenosylcobinamide-phosphate guanylyltransferase: CVT27_07535.
6) New starting compound: Dimethylbenzimidazole => N1-(5-Phospho-alpha-D-ribosyl)-5,6-dimethylbenzimidazole. Nicotinate D-ribonucleotide + Dimethylbenzimidazole <=> Nicotinate + N1-(5-Phospho-alpha-D-ribosyl)-5,6-dimethylbenzimidazole + H+ (R04148, EC 2.4.2.21). Catalysed by nicotinate-nucleotide--dimethylbenzimidazole phosphoribosyltransferase: CVT27_04340, cobT (CVT27_07540).
7) N1-(5-Phospho-alpha-D-ribosyl)-5,6-dimethylbenzimidazole => alpha-Ribazole. N1-(5-Phospho-alpha-D-ribosyl)-5,6-dimethylbenzimidazole + H2O <=> alpha-Ribazole + Orthophosphate (R04594, EC 3.1.3.73). Catalysed by ribonuclease H / adenosylcobalamin/alpha-ribazole phosphatase: CVT27_08190.
8) Adenosine-GDP-cobinamide + alpha-Ribazole => Cobamide coenzyme. Cobamide coenzyme + GMP <=> Adenosine-GDP-cobinamide + alpha-Ribazole (R05223, EC 2.7.8.26). Catalysed by adenosylcobinamide-GDP ribazoletransferase: CVT27_07560.

Riboflavin biosynthesis, plants and bacteria, GTP => riboflavin/FMN/FAD (module M00125, complete in this genome)
1) GTP => 2,5-Diamino-6-(5-phospho-D-ribosylamino)pyrimidin-4(3H)-one. GTP + 4 H2O <=> Formate + 2,5-Diamino-6-(5-phospho-D-ribosylamino)pyrimidin-4(3H)-one + 2 Orthophosphate (R00425, EC 3.5.4.25). Catalysed by GTP cyclohydrolase II: CVT27_09180; 3,4-dihydroxy 2-butanone 4-phosphate synthase / GTP cyclohydrolase II: CVT27_03820.
2) 2,5-Diamino-6-(5-phospho-D-ribosylamino)pyrimidin-4(3H)-one => 5-Amino-6-(5'-phosphoribosylamino)uracil. 2,5-Diamino-6-(5-phospho-D-ribosylamino)pyrimidin-4(3H)-one + H2O <=> 5-Amino-6-(5'-phosphoribosylamino)uracil + Ammonia (R03459, EC 3.5.4.26). Catalysed by diaminohydroxyphosphoribosylaminopyrimidine deaminase / 5-amino-6-(5-phosphoribosylamino)uracil reductase: ribD (CVT27_03835).
3) 5-Amino-6-(5'-phosphoribosylamino)uracil => 5-Amino-6-(5'-phospho-D-ribitylamino)uracil. 5-Amino-6-(5'-phospho-D-ribitylamino)uracil + NADP+ <=> 5-Amino-6-(5'-phosphoribosylamino)uracil + NADPH + H+ (R03458, EC 1.1.1.193). Catalysed by diaminohydroxyphosphoribosylaminopyrimidine deaminase / 5-amino-6-(5-phosphoribosylamino)uracil reductase: ribD.
4) 5-Amino-6-(5'-phospho-D-ribitylamino)uracil => 5-Amino-6-(1-D-ribitylamino)uracil. 5-Amino-6-(5'-phospho-D-ribitylamino)uracil + H2O <=> 5-Amino-6-(1-D-ribitylamino)uracil + Orthophosphate (R07280, EC 3.1.3.104). Catalysed by FMN hydrolase / 5-amino-6-(5-phospho-D-ribitylamino)uracil phosphatase: CVT27_19550.
5) New starting compound: D-Ribulose 5-phosphate => L-3,4-Dihydroxybutan-2-one 4-phosphate. D-Ribulose 5-phosphate <=> L-3,4-Dihydroxybutan-2-one 4-phosphate + Formate (R07281, EC 4.1.99.12). Catalysed by 3,4-dihydroxy 2-butanone 4-phosphate synthase / GTP cyclohydrolase II: CVT27_03820.
6) 5-Amino-6-(1-D-ribitylamino)uracil + L-3,4-Dihydroxybutan-2-one 4-phosphate => 6,7-Dimethyl-8-(D-ribityl)lumazine. 5-Amino-6-(1-D-ribitylamino)uracil + L-3,4-Dihydroxybutan-2-one 4-phosphate <=> 6,7-Dimethyl-8-(D-ribityl)lumazine + 2 H2O + Orthophosphate (R04457, EC 2.5.1.78). Catalysed by 6,7-dimethyl-8-ribityllumazine synthase: CVT27_03815.
7) 6,7-Dimethyl-8-(D-ribityl)lumazine => Riboflavin. 2 6,7-Dimethyl-8-(D-ribityl)lumazine <=> Riboflavin + 5-Amino-6-(1-D-ribitylamino)uracil (R00066, EC 2.5.1.9). Catalysed by riboflavin synthase: CVT27_03830.
8) Riboflavin => FMN. ATP + Riboflavin <=> ADP + FMN (R00549, EC 2.7.1.26). Catalysed by riboflavin kinase / FMN adenylyltransferase: CVT27_25795.
9) FMN => FAD. ATP + FMN <=> Diphosphate + FAD (R00161, EC 2.7.7.2). Catalysed by riboflavin kinase / FMN adenylyltransferase: CVT27_25795.

Heme biosynthesis, bacteria, glutamyl-tRNA => coproporphyrin III => heme (module M00926, complete in this genome)
1) L-Glutamyl-tRNA(Glu) => (S)-4-Amino-5-oxopentanoate. Reaction R04109 (CVT27_13620), as in step 2 of module M00121.
2) (S)-4-Amino-5-oxopentanoate => 5-Aminolevulinate. Reaction R02272 (hemL), as in step 3 of module M00121.
3) 5-Aminolevulinate => Porphobilinogen. Reaction R00036 (CVT27_13605), as in step 4 of module M00121.
4) Porphobilinogen => Hydroxymethylbilane. Reaction R00084 (CVT27_13615), as in step 5 of module M00121.
5) Hydroxymethylbilane => Uroporphyrinogen III. Reaction R03165 (CVT27_11350, CVT27_13610), as in step 6 of module M00121.
6) Uroporphyrinogen III => Coproporphyrinogen III. Reaction R03197 (CVT27_27365), as in step 7 of module M00121.
7) Coproporphyrinogen III => Coproporphyrin III. Coproporphyrinogen III + 3 Oxygen <=> Coproporphyrin III + 3 Hydrogen peroxide (R04178, EC 1.3.3.15). Catalysed by protoporphyrinogen/coproporphyrinogen III oxidase: CVT27_01345, hemG.
8) Coproporphyrin III => Fe-coproporphyrin III. Fe-coproporphyrin III + 2 H+ <=> Coproporphyrin III + Fe2+ (R11329, EC 4.99.1.9). Catalysed by protoporphyrin/coproporphyrin ferrochelatase: CVT27_26540.
9) Fe-coproporphyrin III => Heme. Fe-coproporphyrin III + 2 Hydrogen peroxide <=> Heme + 2 CO2 + 4 H2O (R11522, EC 1.3.98.5). Catalysed by hydrogen peroxide-dependent heme synthase: CVT27_27385.

Siroheme biosynthesis, glutamyl-tRNA => siroheme (module M00846, complete in this genome)
1) L-Glutamyl-tRNA(Glu) => (S)-4-Amino-5-oxopentanoate. Reaction R04109 (CVT27_13620), as in step 2 of module M00121.
2) (S)-4-Amino-5-oxopentanoate => 5-Aminolevulinate. Reaction R02272 (hemL), as in step 3 of module M00121.
3) 5-Aminolevulinate => Porphobilinogen. Reaction R00036 (CVT27_13605), as in step 4 of module M00121.
4) Porphobilinogen => Hydroxymethylbilane. Reaction R00084 (CVT27_13615), as in step 5 of module M00121.
5) Hydroxymethylbilane => Uroporphyrinogen III. Reaction R03165 (CVT27_11350, CVT27_13610), as in step 6 of module M00121.
6) Uroporphyrinogen III => Precorrin 2. 2 S-Adenosyl-L-methionine + Uroporphyrinogen III <=> 2 S-Adenosyl-L-homocysteine + Precorrin 2 (R03194, EC 2.1.1.107). Catalysed by uroporphyrin-III C-methyltransferase / precorrin-2 dehydrogenase / sirohydrochlorin ferrochelatase: cobA (CVT27_04335); uroporphyrinogen III methyltransferase / synthase: CVT27_13610.
7) Precorrin 2 => Sirohydrochlorin. Precorrin 2 + NAD+ <=> Sirohydrochlorin + NADH + H+ (R03947, EC 1.3.1.76). Catalysed by uroporphyrin-III C-methyltransferase / precorrin-2 dehydrogenase / sirohydrochlorin ferrochelatase: cobA.
8) Sirohydrochlorin => Siroheme. Siroheme + 2 H+ <=> Fe2+ + Sirohydrochlorin (R02864, EC 4.99.1.4). Catalysed by uroporphyrin-III C-methyltransferase / precorrin-2 dehydrogenase / sirohydrochlorin ferrochelatase: cobA.

Menaquinone biosynthesis, futalosine pathway (module M00930, complete in this genome)
1) Chorismate => 3-[(1-Carboxyvinyl)oxy]benzoate. Chorismate <=> 3-[(1-Carboxyvinyl)oxy]benzoate + H2O (R10666, EC 4.2.1.151). Catalysed by chorismate dehydratase: CVT27_20080.
2) 3-[(1-Carboxyvinyl)oxy]benzoate => 6-Amino-6-deoxyfutalosine. S-Adenosyl-L-methionine + 3-[(1-Carboxyvinyl)oxy]benzoate + H2O <=> 6-Amino-6-deoxyfutalosine + L-Methionine + HCO3- (R10667, EC 2.5.1.120). Catalysed by aminodeoxyfutalosine synthase: CVT27_13385.
3) 6-Amino-6-deoxyfutalosine => Futalosine. 6-Amino-6-deoxyfutalosine + H2O <=> Futalosine + Ammonia (R10695, EC 3.5.4.40). Catalysed by aminodeoxyfutalosine deaminase: CVT27_25625.
4) Futalosine => Dehypoxanthine futalosine. Futalosine + H2O <=> Dehypoxanthine futalosine + Hypoxanthine (R08587, EC 3.2.2.26). Catalysed by futalosine hydrolase: CVT27_19065.
5) Dehypoxanthine futalosine => Cyclic dehypoxanthine futalosine. Dehypoxanthine futalosine + S-Adenosyl-L-methionine <=> Cyclic dehypoxanthine futalosine + 5'-Deoxyadenosine + L-Methionine (R08588, EC 1.21.98.1). Catalysed by cyclic dehypoxanthinyl futalosine synthase: mqnC (CVT27_20090).
6) Cyclic dehypoxanthine futalosine => 1,4-Dihydroxy-6-naphthoate. Cyclic dehypoxanthine futalosine <=> 1,4-Dihydroxy-6-naphthoate + Glycerone (R08589, EC 4.1.99.29). Catalysed by 5,8-dihydroxy-2-naphthoate synthase: CVT27_19060.

Pyrimidine ribonucleotide biosynthesis, UMP => UDP/UTP,CDP/CTP (module M00052, complete in this genome)
1) UMP <=> UDP. ATP + UMP <=> ADP + UDP (R00158, EC 2.7.4.22). Catalysed by uridylate kinase: CVT27_25540.
2) UDP <=> UTP. ATP + UDP <=> ADP + UTP (R00156, EC 2.7.4.6). Catalysed by nucleoside-diphosphate kinase: CVT27_09620.
3) UTP => CTP. ATP + UTP + Ammonia <=> ADP + Orthophosphate + CTP (R00571, EC 6.3.4.2). Catalysed by CTP synthase: CVT27_05530. Alternatively: ATP + UTP + L-Glutamine + H2O <=> ADP + Orthophosphate + CTP + L-Glutamate (R00573, EC 6.3.4.2). Catalysed by CTP synthase: CVT27_05530.
4) CTP <=> CDP. ATP + CDP <=> ADP + CTP (R00570, EC 2.7.4.6). Catalysed by nucleoside-diphosphate kinase: CVT27_09620.

NAD biosynthesis, aspartate => quinolinate => NAD (module M00115, complete in this genome)
1) L-Aspartate => Iminoaspartate. L-Aspartate + Oxygen <=> Iminoaspartate + Hydrogen peroxide (R00481, EC 1.4.3.16). Catalysed by L-aspartate oxidase: CVT27_13890.
2) Iminoaspartate => Quinolinate. Quinolinate + 2 H2O + Orthophosphate <=> Iminoaspartate + Glycerone phosphate (R04292, EC 2.5.1.72). Catalysed by quinolinate synthase: CVT27_07480.
3) Quinolinate => Nicotinate D-ribonucleotide. Nicotinate D-ribonucleotide + Diphosphate + CO2 <=> Quinolinate + 5-Phospho-alpha-D-ribose 1-diphosphate (R03348, EC 2.4.2.19). Catalysed by nicotinate-nucleotide pyrophosphorylase (carboxylating): CVT27_13885.
4) Nicotinate D-ribonucleotide => Deamino-NAD+. ATP + Nicotinate D-ribonucleotide <=> Diphosphate + Deamino-NAD+ (R03005, EC 2.7.7.18). Catalysed by nicotinate-nucleotide adenylyltransferase: CVT27_09460.
5) Deamino-NAD+ => NAD+. ATP + Deamino-NAD+ + L-Glutamine + H2O <=> AMP + Diphosphate + NAD+ + L-Glutamate (R00257, EC 6.3.5.1). Catalysed by NAD+ synthase (glutamine-hydrolysing): CVT27_07940.

Coenzyme A biosynthesis, pantothenate => CoA (module M00120, complete in this genome)
1) Pantothenate => D-4'-Phosphopantothenate. ATP + Pantothenate <=> ADP + D-4'-Phosphopantothenate (R03018, EC 2.7.1.33). Catalysed by type I pantothenate kinase: CVT27_20930; type III pantothenate kinase: CVT27_13880.
2) D-4'-Phosphopantothenate => (R)-4'-Phosphopantothenoyl-L-cysteine. CTP + D-4'-Phosphopantothenate + L-Cysteine <=> CMP + Diphosphate + (R)-4'-Phosphopantothenoyl-L-cysteine (R04231, EC 6.3.2.5). Catalysed by phosphopantothenoylcysteine decarboxylase / phosphopantothenate---cysteine ligase: coaBC (CVT27_03930).
3) (R)-4'-Phosphopantothenoyl-L-cysteine => Pantetheine 4'-phosphate. (R)-4'-Phosphopantothenoyl-L-cysteine <=> Pantetheine 4'-phosphate + CO2 (R03269, EC 4.1.1.36). Catalysed by phosphopantothenoylcysteine decarboxylase / phosphopantothenate---cysteine ligase: coaBC.
4) Pantetheine 4'-phosphate => Dephospho-CoA. ATP + Pantetheine 4'-phosphate <=> Diphosphate + Dephospho-CoA (R03035, EC 2.7.7.3). Catalysed by pantetheine-phosphate adenylyltransferase: CVT27_25330.
5) Dephospho-CoA => CoA. ATP + Dephospho-CoA <=> ADP + CoA (R00130, EC 2.7.1.24). Catalysed by dephospho-CoA kinase: CVT27_06505.

Biotin biosynthesis, pimeloyl-ACP/CoA => biotin (module M00123, complete in this genome)
1) Pimeloyl-[acyl-carrier protein] => 8-Amino-7-oxononanoate. Pimeloyl-[acyl-carrier protein] + L-Alanine <=> 8-Amino-7-oxononanoate + Acyl-carrier protein + CO2 (R10124, EC 2.3.1.47). Catalysed by 8-amino-7-oxononanoate synthase: CVT27_03040.
2) New starting compound: Pimeloyl-CoA => 8-Amino-7-oxononanoate. Pimeloyl-CoA + L-Alanine <=> 8-Amino-7-oxononanoate + CoA + CO2 (R03210, EC 2.3.1.47). Catalysed by 8-amino-7-oxononanoate synthase: CVT27_03040.
3) 8-Amino-7-oxononanoate => 7,8-Diaminononanoate. S-Adenosyl-L-methionine + 8-Amino-7-oxononanoate <=> S-Adenosyl-4-methylthio-2-oxobutanoate + 7,8-Diaminononanoate (R03231, EC 2.6.1.62). Catalysed by adenosylmethionine---8-amino-7-oxononanoate aminotransferase: CVT27_03050.
4) 7,8-Diaminononanoate => Dethiobiotin. ATP + 7,8-Diaminononanoate + CO2 <=> ADP + Orthophosphate + Dethiobiotin (R03182, EC 6.3.3.3). Catalysed by dethiobiotin synthetase: CVT27_03055.
5) Dethiobiotin => Biotin. Dethiobiotin + Sulfur donor + 2 S-Adenosyl-L-methionine + 2 e- + 2 H+ <=> Biotin + 2 L-Methionine + 2 5'-Deoxyadenosine (R01078, EC 2.8.1.6). Catalysed by biotin synthase: CVT27_03045.

Adenine ribonucleotide biosynthesis, IMP => ADP,ATP (module M00049, complete in this genome)
1) IMP => N6-(1,2-Dicarboxyethyl)-AMP. GTP + IMP + L-Aspartate <=> GDP + Orthophosphate + N6-(1,2-Dicarboxyethyl)-AMP (R01135, EC 6.3.4.4). Catalysed by adenylosuccinate synthase: CVT27_14885.
2) N6-(1,2-Dicarboxyethyl)-AMP => AMP. N6-(1,2-Dicarboxyethyl)-AMP <=> Fumarate + AMP (R01083, EC 4.3.2.2). Catalysed by adenylosuccinate lyase: CVT27_03085.
3) AMP => ADP. ATP + AMP <=> 2 ADP (R00127, EC 2.7.4.3). Catalysed by adenylate kinase: CVT27_20845.
4) ADP => ATP. ATP + NDP <=> ADP + Nucleoside triphosphate (R00331, EC 2.7.4.6). Catalysed by nucleoside-diphosphate kinase: CVT27_09620.

Lipoic acid biosynthesis, plants and bacteria, octanoyl-ACP => dihydrolipoyl-E2/H (module M00881, complete in this genome)
1) Octanoyl-[acp] => [Lipoyl-carrier protein E2]-N6-octanoyl-L-lysine. Octanoyl-[acp] + Lipoyl-carrier protein E2 <=> [Lipoyl-carrier protein E2]-N6-octanoyl-L-lysine + Acyl-carrier protein (R12427, EC 2.3.1.181). Catalysed by lipoyl(octanoyl) transferase: CVT27_07620.
2) [Lipoyl-carrier protein E2]-N6-octanoyl-L-lysine => Enzyme N6-(dihydrolipoyl)lysine. [Lipoyl-carrier protein E2]-N6-octanoyl-L-lysine + [Fe-S] cluster scaffold protein carrying a [4Fe-4S]2+ cluster + 2 S-Adenosyl-L-methionine + 2 Reduced [2Fe-2S] ferredoxin + 8 H+ <=> Enzyme N6-(dihydrolipoyl)lysine + [Fe-S] cluster scaffold protein + 2 Hydrogen sulfide + 4 Fe2+ + 2 L-Methionine + 2 5'-Deoxyadenosine + 2 Oxidized [2Fe-2S] ferredoxin (R12423, EC 2.8.1.8). Catalysed by lipoyl synthase: lipA (CVT27_07625).
3) From the substrate of step 1: Octanoyl-[acp] => [Glycine cleavage system H]-N6-octanoyl-L-lysine. Octanoyl-[acp] + Glycine cleavage system H <=> [Glycine cleavage system H]-N6-octanoyl-L-lysine + Acyl-carrier protein (R12428, EC 2.3.1.181). Catalysed by lipoyl(octanoyl) transferase: CVT27_07620.
4) [Glycine cleavage system H]-N6-octanoyl-L-lysine => Dihydrolipoylprotein. [Glycine cleavage system H]-N6-octanoyl-L-lysine + [Fe-S] cluster scaffold protein carrying a [4Fe-4S]2+ cluster + 2 S-Adenosyl-L-methionine + 2 Reduced [2Fe-2S] ferredoxin + 8 H+ <=> Dihydrolipoylprotein + [Fe-S] cluster scaffold protein + 2 Hydrogen sulfide + 4 Fe2+ + 2 L-Methionine + 2 5'-Deoxyadenosine + 2 Oxidized [2Fe-2S] ferredoxin (R12424, EC 2.8.1.8). Catalysed by lipoyl synthase: lipA.

Cobalamin biosynthesis, aerobic, uroporphyrinogen III => precorrin 2 => cobyrinate a,c-diamide (module M00925, partly present)
1) Uroporphyrinogen III => Precorrin 2. Reaction R03194 (cobA, CVT27_13610), as in step 6 of module M00846.
2) Precorrin 2 => Precorrin 3A. S-Adenosyl-L-methionine + Precorrin 2 <=> S-Adenosyl-L-homocysteine + Precorrin 3A + H+ (R03948, EC 2.1.1.130). Catalysed by precorrin-2 C20-methyltransferase / precorrin-3B C17-methyltransferase: CVT27_17275.
3) Precorrin 3A => Precorrin 3B. Precorrin 3A + Oxygen + NADH + H+ <=> Precorrin 3B + NAD+ + H2O (R05217, EC 1.14.13.83). Catalysed by precorrin-3B synthase: CVT27_17285.
4) Precorrin 3B => Precorrin 4. S-Adenosyl-L-methionine + Precorrin 3B <=> S-Adenosyl-L-homocysteine + Precorrin 4 (R05180, EC 2.1.1.131). Catalysed by precorrin-2 C20-methyltransferase / precorrin-3B C17-methyltransferase: CVT27_17275.
5) Precorrin 4 => Precorrin 5. S-Adenosyl-L-methionine + Precorrin 4 <=> S-Adenosyl-L-homocysteine + Precorrin 5 (R05181, EC 2.1.1.133). Catalysed by precorrin-4/cobalt-precorrin-4 C11-methyltransferase: cobM (CVT27_17230).
6) Precorrin 5 => Precorrin 6X. Precorrin 6X + Acetate + S-Adenosyl-L-homocysteine <=> Precorrin 5 + S-Adenosyl-L-methionine + H2O (R05219, EC 2.1.1.152). Catalysed by precorrin-6A synthase: CVT27_28755.
7) Precorrin 6X => Precorrin 6Y. Precorrin 6Y + NADP+ <=> Precorrin 6X + NADPH + H+ (R05150, EC 1.3.1.54). Catalysed by precorrin-6A/cobalt-precorrin-6A reductase: CVT27_17270.
8) Precorrin 6Y => Precorrin 8X. 2 S-Adenosyl-L-methionine + Precorrin 6Y <=> 2 S-Adenosyl-L-homocysteine + Precorrin 8X + CO2 (R05149, EC 2.1.1.132). Catalysed by precorrin-6B C5,15-methyltransferase / cobalt-precorrin-6B C5,C15-methyltransferase: cbiE (CVT27_04345), CVT27_17225.
9) Precorrin 8X <=> Hydrogenobyrinate (R05177, EC 5.4.99.61). Catalysed by precorrin-8X/cobalt-precorrin-8 methylmutase: CVT27_17280.
10) Hydrogenobyrinate => Hydrogenobyrinate a,c diamide. Hydrogenobyrinate + 2 L-Glutamine + 2 ATP + 2 H2O <=> Hydrogenobyrinate a,c diamide + 2 Orthophosphate + 2 L-Glutamate + 2 ADP (R05224, EC 6.3.5.9). Catalysed by cobyrinic acid a,c-diamide synthase: CVT27_05990.
11) Hydrogenobyrinate a,c diamide => Cob(II)yrinate a,c diamide. Hydrogenobyrinate a,c diamide + Cobalt ion + ATP + H2O <=> Cob(II)yrinate a,c diamide + Orthophosphate + ADP + H+ (R05227, EC 6.6.1.2). Catalysed by cobaltochelatase CobN: CVT27_17290.

Cobalamin biosynthesis, anaerobic, uroporphyrinogen III => sirohydrochlorin => cobyrinate a,c-diamide (module M00924, partly present)
1) Uroporphyrinogen III => Precorrin 2. Reaction R03194 (cobA, CVT27_13610), as in step 6 of module M00846.
2) Precorrin 2 => Sirohydrochlorin. Reaction R03947 (cobA), as in step 7 of module M00846.
3) Sirohydrochlorin => Cobalt-sirohydrochlorin. Sirohydrochlorin + Cobalt ion <=> Cobalt-sirohydrochlorin + 2 H+ (R05807, EC 4.99.1.3). Catalysed by sirohydrochlorin cobaltochelatase: CVT27_30650.
4) Cobalt-sirohydrochlorin => Cobalt-factor III. Cobalt-sirohydrochlorin + S-Adenosyl-L-methionine <=> Cobalt-factor III + S-Adenosyl-L-homocysteine (R05808, EC 2.1.1.151). Catalysed by precorrin-2 C20-methyltransferase / precorrin-3B C17-methyltransferase: CVT27_17275.
5) Cobalt-factor III => Cobalt-precorrin 4. Reaction R11580. No gene is listed for this step.
6) Cobalt-precorrin 4 => Cobalt-precorrin 5A. Cobalt-precorrin 4 + S-Adenosyl-L-methionine <=> Cobalt-precorrin 5A + S-Adenosyl-L-homocysteine (R05810, EC 2.1.1.271). Catalysed by precorrin-4/cobalt-precorrin-4 C11-methyltransferase: cobM.
7) Cobalt-precorrin 5A => Cobalt-precorrin 5B. Reaction R07772. No gene is listed for this step.
8) Cobalt-precorrin 5B => Cobalt-precorrin 6. Cobalt-precorrin 5B + S-Adenosyl-L-methionine <=> Cobalt-precorrin 6 + S-Adenosyl-L-homocysteine (R07773, EC 2.1.1.195). Catalysed by cobalt-precorrin-5B (C1)-methyltransferase: CVT27_17265.
9) Cobalt-precorrin 6 => Cobalt-dihydro-precorrin 6. Cobalt-precorrin 6 + NADH + H+ <=> Cobalt-dihydro-precorrin 6 + NAD+ (R05812, EC 1.3.1.106). Catalysed by precorrin-6A/cobalt-precorrin-6A reductase: CVT27_17270.
